One subsystem of GCA_000026225.1 (dienerlab/2026_strain_course), a genome-scale metabolic model of an organism or community that the file does not name: 11 reactions and 1 gene.

- 2-Chloro-5-oxo-2,5-dihydrofuran-2-acetate <=> H+ + 3-Chloro-cis,cis-muconate in the cytosol. 2-Chloro-2,5-dihydro-5-oxofuran-2-acetate lyase (decyclizing) (EC 5.5.1.7), encoded by CU928158_2_1388.
- 3-Chloro-cis,cis-muconate <=> 4-Carboxymethylenebut-2-en-4-olide + Cl- in the cytosol. rxn06910 (EC 5.5.1.7), encoded by CU928158_2_1388.
- Cl- + trans-2-Chlorodienelactone <=> 2,5-Dichloro-cis,cis-muconate in the cytosol. rxn03693 (EC 5.5.1.7), encoded by CU928158_2_1388.
- 2,3,5-Trichloro-cis,cis-muconate <=> Cl- + 2,5-Dichloro-carboxymethylenebut-2-en-4-olide in the cytosol. 2-chloro-2,5-dihydro-5-oxofuran-2-acetate lyase (EC 5.5.1.7), encoded by CU928158_2_1388.
- 2-Chloro-cis,cis-muconate <=> Cl- + trans-4-Carboxymethylenebut-2-en-4-olide in the cytosol. 2-chloro-2,5-dihydro-5-oxofuran-2-acetate lyase (decyclizing) (EC 5.5.1.7), encoded by CU928158_2_1388.
- Tetrachloro-cis,cis-muconate <=> Cl- + 2,3,5-Trichlorodienelactone in the cytosol. 2,3,5-trichlorodienelactone lyase (decyclizing) (EC 5.5.1.7), encoded by CU928158_2_1388.
- 3,5-Dichloro-2-methylmuconolactone <=> H+ + Cl- + 3-Chloro-2-methyldienelactone in the cytosol. chloromuconate cycloisomerase (EC 5.5.1.7), encoded by CU928158_2_1388.
- 3,5-Dichloro-2-methylmuconate <=> Cl- + 2-Chloro-5-methyl-cis-dienelactone in the cytosol. chloromuconate cycloisomerase (EC 5.5.1.7), encoded by CU928158_2_1388.
- 4-Methylmuconolactone <=> H+ + 3-Methyl-cis,cis-muconate in the cytosol. 4-Methylmuconolactone lyase (decyclizing) (EC 5.5.1.1), encoded by CU928158_2_1388.
- H+ + 2-Fluoro-cis,cis-muconate => 5-Fluoromuconolactone in the cytosol. 5-fluoromuconolactone lyase (decyclizing) (EC 5.5.1.7), encoded by CU928158_2_1388.
- H+ + 3,5-Dichloro-2-methylmuconate <=> 3,5-Dichloro-2-methylmuconolactone in the cytosol. chloromuconate chloromuconate (EC 5.5.1.7), encoded by CU928158_2_1388.

Subsystem: 2,4-dichlorotoluene degradation